Veillonella sp. 6_1_27 (cgj-tang/MAMBO_MCMC_run): Lipopolysaccharide Biosynthesis / Recycling
Organism: Veillonella sp.
15 reactions and 16 genes.
The model file names no subsystems; reactions are grouped by the subsystem or pathway that their identifiers have in BiGG, VMH, KEGG or MetaCyc, so a group may be only a fragment of its pathway.

1. Endotoxin Synthesis (lauroyl transferase), EC 2.3.1.-
   Dodecanoyl-ACP (n-C12:0ACP) + KDO(2)-lipid IV(A) => acyl carrier protein + KDO(2)-lipid IV(A) with laurate  (cytosol)
   Genes: 0000000.0.peg.1810 [g205] or 0000000.0.peg.1823 [g206]

2. UDP-N-acetylglucosamine acyltransferase, EC 2.3.1.129
   (R)-3-Hydroxytetradecanoyl-[acyl-carrier protein] + UDP-N-acetyl-alpha-D-glucosamine(2-) <=> acyl carrier protein + UDP-3-O-(3-hydroxytetradecanoyl)-N-acetylglucosamine  (cytosol)
   Genes: 0000000.0.peg.1820 [g517]

3. UDP-3-O-acetylglucosamine deacetylase, EC 3.5.1.108
   H2O + UDP-3-O-(3-hydroxytetradecanoyl)-N-acetylglucosamine => acetate + UDP-3-O-(3-hydroxytetradecanoyl)-D-glucosamine  (cytosol)
   Genes: 0000000.0.peg.1822 [g527]

4. UDP-3-O-(3-hydroxymyristoyl)glucosamine acyltransferase, EC 2.3.1.191
   (R)-3-Hydroxytetradecanoyl-[acyl-carrier protein] + UDP-3-O-(3-hydroxytetradecanoyl)-D-glucosamine => acyl carrier protein + H+ + UDP-2,3-bis(3-hydroxytetradecanoyl)glucosamine  (cytosol)
   Genes: 0000000.0.peg.1824 [g510]

5. Lipid A disaccaride synthase, EC 2.4.1.182
   2,3-Bis(3-hydroxytetradecanoyl)-beta-D-glucosaminyl 1-phosphate + UDP-2,3-bis(3-hydroxytetradecanoyl)glucosamine => H+ + Lipid A Disaccharide + UDP  (cytosol)
   Genes: 0000000.0.peg.1818 [g336]

6. Tetraacyldisaccharide 4kinase, EC 2.7.1.130
   ATP + Lipid A Disaccharide => ADP + H+ + 2,3,23-Tetrakis(beta-hydroxymyristoyl)-D-glucosaminyl-1,6-beta-D-glucosamine 1,4-bisphosphate  (cytosol)
   Genes: 0000000.0.peg.1815 [g494]

7. 3-deoxy-D-manno-octulosonic acid transferase, EC 2.4.99.12
   CMP-3-deoxy-D-manno-octulosonate + 2,3,23-Tetrakis(beta-hydroxymyristoyl)-D-glucosaminyl-1,6-beta-D-glucosamine 1,4-bisphosphate => CMP + H+ + KDO-lipid IV(A)  (cytosol)
   Genes: 0000000.0.peg.1816 [g128]

8. D-glycero-D-manno-heptose 7-phosphate kinase, EC 2.7.1.167, 2.7.7.70
   ATP + D-Glycero-D-manno-heptose 7-phosphate => ADP + D-Glycero-D-manno-heptose 1,7-bisphosphate + H+  (cytosol)
   Genes: 0000000.0.peg.142 [g270]

9. D-glycero-D-manno-heptose 1,7-bisphosphate phosphatase, EC 3.1.3.82, 3.1.3.83
   D-Glycero-D-manno-heptose 1,7-bisphosphate + H2O => D-Glycero-D-manno-heptose 1-phosphate + phosphate  (cytosol)
   Genes: 0000000.0.peg.144 [g271]

10. D-glycero-D-manno-hepose 1-phosphate adenyltransferase, EC 2.7.1.167, 2.7.7.70
   ATP + D-Glycero-D-manno-heptose 1-phosphate + H+ => ADP-D-glycero-D-manno-heptose + Diphosphate  (cytosol)
   Genes: 0000000.0.peg.142 [g270]

11. ADP-D-glycero-D-manno-heptose epimerase, EC 5.1.3.20
   ADP-D-glycero-D-manno-heptose => ADP-L-glycero-D-manno-heptose  (cytosol)
   Genes: 0000000.0.peg.143 [g53]

12. heptosyltransferase I (LPS core synthesis), EC 2.4.1.-
   ADP-L-glycero-D-manno-heptose + KDO(2)-lipid (A) => ADP + H+ + heptosyl-kdo2-lipidA  (cytosol)
   Genes: 0000000.0.peg.145 [g282]

13. heptosyltransferase II (LPS core synthesis), EC 2.4.1.-
   ADP-L-glycero-D-manno-heptose + heptosyl-kdo2-lipidA => ADP + H+ + heptosyl-heptosyl-kdo2-lipidA  (cytosol)
   Genes: 0000000.0.peg.1418 [g283] or 0000000.0.peg.146 [g284]

14. 3-deoxy-manno-octulosonate-8-phosphatase, EC 3.1.3.45
   H2O + 3-Deoxy-D-manno-octulosonate 8-phosphate => 3-Deoxy-D-manno-2-octulosonate + phosphate  (cytosol)
   Genes: 0000000.0.peg.1811 [g324]

15. 3-deoxy-manno-octulosonate cytidylyltransferase, EC 2.7.7.38
   CTP + 3-Deoxy-D-manno-2-octulosonate => CMP-3-deoxy-D-manno-octulosonate + Diphosphate  (cytosol)
   Genes: 0000000.0.peg.1814 [g323]

Genes: 0000000.0.peg.143, 0000000.0.peg.1810, 0000000.0.peg.1823, 0000000.0.peg.142, 0000000.0.peg.144, 0000000.0.peg.145, 0000000.0.peg.1418, 0000000.0.peg.146, 0000000.0.peg.1814, 0000000.0.peg.1811, 0000000.0.peg.1818, 0000000.0.peg.1816, 0000000.0.peg.1815, 0000000.0.peg.1824, 0000000.0.peg.1820, 0000000.0.peg.1822